# Glutathione metabolism - Neisseria meningitidis alpha14 (cnl strain)
KEGG pathway nmi00480
Organism: Neisseria meningitidis alpha14 (cnl strain) (Prokaryotes > Bacteria > Betaproteobacteria > Neisseria)
Projected from a reference pathway through KEGG orthologs, so not all of it need apply to this organism.
Class: Metabolism > Metabolism of other amino acids

Glutathione biosynthesis, glutamate => glutathione (module M00118, complete in this genome)
Step 1: L-Glutamate => gamma-L-Glutamyl-L-cysteine. ATP + L-Glutamate + L-Cysteine <=> ADP + Orthophosphate + gamma-L-Glutamyl-L-cysteine (R00894, EC 6.3.2.2). Catalysed by glutamate---cysteine ligase: gshA (NMO_1091).
Step 2: gamma-L-Glutamyl-L-cysteine => Glutathione. ATP + gamma-L-Glutamyl-L-cysteine + Glycine <=> ADP + Orthophosphate + Glutathione (R00497, EC 6.3.2.3). Catalysed by glutathione synthase: gshB (NMO_1369).

Further reactions
* 5-Oxoproline => L-Glutamate. ATP + 5-Oxoproline + 2 H2O <=> ADP + Orthophosphate + L-Glutamate (R00251, EC 3.5.2.9). Catalysed by 5-oxoprolinase (ATP-hydrolysing) subunit A: NMO_1806; 5-oxoprolinase (ATP-hydrolysing) subunit B: NMO_1804; 5-oxoprolinase (ATP-hydrolysing) subunit C: NMO_1805.
* Glutathione => Glutathione disulfide. Hydrogen peroxide + 2 Glutathione <=> Glutathione disulfide + 2 H2O (R00274, EC 1.11.1.9). Catalysed by glutathione peroxidase: gpxA (NMO_1450).
* Glutathione => Cys-Gly + L-Glutamate. Glutathione + H2O <=> Cys-Gly + L-Glutamate (R00494, EC 3.4.19.13). Catalysed by gamma-glutamyltranspeptidase / glutathione hydrolase: ggt (NMO_0957).
* Cys-Gly => Glycine + L-Cysteine. Cys-Gly + H2O <=> L-Cysteine + Glycine (R00899, EC 3.4.11.1, 3.4.11.2). Catalysed by leucyl aminopeptidase: pepA (NMO_1380); aminopeptidase N: pepN (NMO_1248).
* Glutathione + L-Amino acid => (5-L-Glutamyl)-L-amino acid + Cys-Gly. Glutathione + L-Amino acid <=> Cys-Gly + (5-L-Glutamyl)-L-amino acid (R01262, EC 2.3.2.2). Catalysed by gamma-glutamyltranspeptidase / glutathione hydrolase: ggt.
* R-S-Glutathione => R-S-Cysteinylglycine + L-Glutamate. R-S-Glutathione + H2O <=> R-S-Cysteinylglycine + L-Glutamate (R03916, EC 2.3.2.2). Catalysed by gamma-glutamyltranspeptidase / glutathione hydrolase: ggt.
* R-S-Cysteinylglycine => S-Substituted L-cysteine + Glycine. R-S-Cysteinylglycine + H2O <=> S-Substituted L-cysteine + Glycine (R04951, EC 3.4.11.1, 3.4.11.2). Catalysed by leucyl aminopeptidase: pepA; aminopeptidase N: pepN.
* Glutathione => Glutathione disulfide. 2 Glutathione + ROOH <=> Glutathione disulfide + H2O + ROH (R12578, EC 1.11.1.27). Catalysed by glutathione-dependent peroxiredoxin: NMO_0843.
* NADP+ => NADPH. Isocitrate + NADP+ <=> 2-Oxoglutarate + CO2 + NADPH + H+ (R00267, EC 1.1.1.42). Catalysed by isocitrate dehydrogenase: icd (NMO_0815).
* NADP+ => NADPH. 6-Phospho-D-gluconate + NADP+ <=> D-Ribulose 5-phosphate + CO2 + NADPH + H+ (R01528, EC 1.1.1.44). Catalysed by 6-phosphogluconate dehydrogenase: gnd (NMO_0001).
* NADP+ => NADPH. beta-D-Glucose 6-phosphate + NADP+ <=> D-Glucono-1,5-lactone 6-phosphate + NADPH + H+ (R02736, EC 1.1.1.363, 1.1.1.49). Catalysed by glucose-6-phosphate 1-dehydrogenase: zwf (NMO_1234).
* Putrescine => Spermidine. S-Adenosylmethioninamine + Putrescine <=> 5'-Methylthioadenosine + Spermidine (R01920, EC 2.5.1.16). Catalysed by spermidine synthase: NMO_0746.
* Cadaverine => Aminopropylcadaverine. S-Adenosylmethioninamine + Cadaverine <=> 5'-Methylthioadenosine + Aminopropylcadaverine (R08359, EC 2.5.1.16). Catalysed by spermidine synthase: NMO_0746.

Modules complete in this genome
* Glutathione biosynthesis, glutamate => glutathione (M00118)
